KBase model GCF_000008465.1: Streptomycin biosynthesis
Organism: Idiomarina loihiensis L2TR
5 reactions and 4 genes.
The model file names no subsystems; reactions are grouped by the subsystem or pathway that their identifiers have in BiGG, VMH, KEGG or MetaCyc, so a group may be only a fragment of its pathway.

reaction | equation | compartment | EC | gene rule | PMID
dTTP:alpha-D-glucose-1-phosphate thymidylyltransferase | Glucose-1-phosphate + TTP <=> PPi + dTDPglucose | cytosol | 2.7.7.24 | rfbA | -
dTDPglucose 4,6-hydro-lyase | dTDPglucose => H2O + dTDP-4-oxo-6-deoxy-D-glucose | cytosol | 4.2.1.46 | IL_RS02860 and rfbB | -
dTDP-4-dehydro-6-deoxy-D-glucose 3,5-epimerase | dTDP-4-oxo-6-deoxy-D-glucose => dTDP-4-oxo-L-rhamnose | cytosol | 5.1.3.13 | - | -
dTDP-6-deoxy-L-mannose:NADP+ 4-oxidoreductase | NADPH + H+ + dTDP-4-oxo-L-rhamnose => NADP + dTDP-rhamnose | cytosol | 1.1.1.133 | - | -
1D-myo-Inositol 3-phosphate phosphohydrolase | H2O + Inositol 3-phosphate => Phosphate + L-Inositol | cytosol | 3.1.3.25 | suhB | -